AGORA2 Helicobacter pylori Hp M6: Pyrimidine catabolism
Organism: Helicobacter pylori Hp M6
7 reactions and 6 genes.
Reactions are grouped by the subsystem they have in other AGORA2 strains.

- 2-Deoxy-5-hydroxymethylcytidine-5-diphosphate + ATP <=> 2-Deoxy-5-hydroxymethylcytidine-5-triphosphate + ADP in the cytoplasm. ATP:2-deoxy-5-hydroxymethylcytidine-5-diphosphate phosphotransferase, encoded by WP_000813746.1.
- Cytidine + H2O + H+ => Ammonium + Uridine in the cytoplasm. Cytidine Deaminase (EC 3.5.4.5), encoded by AYS15_RS04205.
- Deoxycytidine + H2O + H+ => Deoxyuridine + Ammonium in the cytoplasm. Deoxycytidine Deaminase (EC 3.5.4.5), encoded by AYS15_RS04205.
- dUTP + H2O => dUMP + H+ + Diphosphate in the cytoplasm. DUTP Diphosphatase (EC 3.6.1.-, 3.6.1.23, 3.6.1.9), encoded by AYS15_RS05640 or WP_000694134.1.
- dUMP + H2O => Deoxyuridine + phosphate in the cytoplasm. 5-Nucleotidase (dUMP) (EC 3.1.3.5, 3.1.3.89), encoded by AYS15_RS05965.
- 5,6-dihydrouracil + NAD+ => H+ + NADH + uracil in the cytoplasm. 5, 6-Dihydrouracil:NAD+ Oxidoreductase (EC 1.3.1.1), encoded by WP_000643513.1.
- H+ + NADH + Thymine => 5,6-dihydrothymine + NAD+ in the cytoplasm. 5, 6-Dihydrothymine:NAD+ Oxidoreductase (EC 1.3.1.1), encoded by WP_000643513.1.